One subsystem of 1354.41 (emmamglass/Bacterial_Pathogens_GENRE_Database), a genome-scale metabolic model of Enterococcus hirae: 21 reactions and 26 genes.
The model file names no subsystems; reactions are grouped by the subsystem or pathway that their identifiers have in BiGG, VMH, KEGG or MetaCyc, so a group may be only a fragment of its pathway.
Identifiers like vac:E4Z98_08830 are KEGG genes, often of other species, which seem to stand in for this genome's matching genes.

1. L-Cystine L-Cysteine-Lyase (Deaminating), EC 4.4.1.1, 4.4.1.8
   L-Cystine + H2O ⇌ Thiocysteine + NH3 + Pyruvate  (cytosol)
   Genes: vac:E4Z98_08830 or ehr:EHR_03170 or tta:Theth_1508 or ehr:EHR_07625

2. Beta-cystathionase, EC 4.4.1.8
   (2R)-2-azaniumyl-4-{[(2R)-2-azaniumyl-2-carboxylatoethyl]sulfanyl}butanoate + H2O → Homocysteine + NH3 + Pyruvate  (cytosol)
   Genes: vac:E4Z98_08830 or ehr:EHR_03170 or tta:Theth_1508 or ehr:EHR_07625

3. 5-Methyltetrahydrofolate:L-homocysteine S-methyltransferase, EC 2.1.1.13
   5-Methyltetrahydrofolate + Homocysteine ⇌ L-Methionine + Tetrahydrofolate  (cytosol)
   Genes: daa:AKL17_2636

4. Methionine Adenosyltransferase, EC 2.5.1.6
   H2O + ATP + L-Methionine → Phosphate + PPi + S-Adenosyl-L-methionine + H+  (cytosol)
   Genes: ehr:EHR_05825

5. DNA (cytosine-5-)-methyltransferase, EC 2.1.1.37
   DNA cytosine + S-Adenosyl-L-methionine ⇌ DNA 5-methylcytosine + S-Adenosyl-homocysteine + H+  (cytosol)
   Genes: ank:AnaeK_3948 or foh:FORMA_13150 or lrl:LC705_01266 or blau:DQQ01_14690

6. S-Adenosyl-L-homocysteine homocysteinylribohydrolase, EC 3.2.2.9
   H2O + S-Adenosyl-homocysteine ⇌ S-Ribosylhomocysteine + Adenine  (cytosol)
   Genes: ehr:EHR_07035

7. 5'-methylthioadenosine nucleosidase, EC 3.2.2.16, 3.2.2.9
   5-Methylthioadenosine + H2O ⇌ 5-Methylthio-D-ribose + Adenine  (cytosol)
   Genes: ehr:EHR_07035

8. S-(5-deoxy-D-ribos-5-yl)-L-homocysteine homocysteine-lyase[(4S)-4,5-dihydroxypentan-2,3-dione-forming], EC 4.4.1.21
   S-Ribosylhomocysteine → N-(3-Oxododecanoyl)homoserine lactone + Homocysteine  (cytosol)
   Genes: ehr:EHR_03175

9. 2-keto-4-methylthiobutyrate transamination, EC 2.6.1.5, 2.6.1.57
   4-methylthio 2-oxobutyrate + L-Glutamate ⇌ 2-Oxoglutarate + L-Methionine  (cytosol)
   Genes: mdv:C5Q96_00430

10. L-Cysteate:2-oxoglutarate aminotransferase, EC 2.6.1.1
   L-Cysteate + 2-Oxoglutarate ⇌ 3-Sulfopyruvate + L-Glutamate  (cytosol)
   Genes: nid:NPIRD3C_1728

11. 3-Sulfino-L-Alanine:2-Oxoglutarate Aminotransferase, EC 2.6.1.1
   3-Sulfinoalanine + 2-Oxoglutarate ⇌ 3-Sulfinopyruvate + L-Glutamate  (cytosol)
   Genes: nid:NPIRD3C_1728

12. CGT, EC 2.6.1.1, 2.6.1.3
   Mercaptopyruvate + L-Glutamate ⇌ 2-Oxoglutarate + L-Cysteine  (cytosol)
   Genes: nid:NPIRD3C_1728

13. L-Cysteine Hydrogen-Sulfide-Lyase (Deaminating; Pyruvate-Forming), EC 4.1.99.1, 4.4.1.1, 4.4.1.28
   L-Cysteine + H2O → NH3 + Pyruvate + H2S + H+  (cytosol)
   Genes: vac:E4Z98_08830 or ehr:EHR_03170 or tta:Theth_1508 or ehr:EHR_07625

14. Cysteine Synthase, EC 2.5.1.47, 2.5.1.65
   H2S + O-Acetyl-L-serine → Acetate + L-Cysteine  (cytosol)
   Genes: ehr:EHR_12325 or ehr:EHR_03165

15. O-Acetyl-L-Homoserine:Hydrogen Sulfide S-(3-Amino-3-Carboxypropyl)Transferase, EC 2.5.1.49, 4.2.99.10
   H2S + O-Acetyl-L-homoserine → Acetate + Homocysteine  (cytosol)
   Genes: mgy:MGMSRv2__0393 or tpi:TREPR_0229

16. L-methionine:oxidized-thioredoxin S-oxidoreductase, EC 1.8.4.13, 1.8.4.14
   H2O + L-Methionine + trdox ⇌ L-Methionine S-oxide + trdrd  (cytosol)
   Genes: ehr:EHR_09340

17. L-Serine hydro-lyase (deaminating), EC 4.3.1.17
   L-Serine ⇌ Dehydroalanine + H2O  (cytosol)
   Genes: ehr:EHR_02845 or ehr:EHR_02840

18. Homoserine O-Succinyltransferase, EC 2.3.1.46
   L-Homoserine + Succinyl-CoA → O-Succinyl-L-homoserine + CoA  (cytosol)
   Genes: mvn:Mevan_0172

19. Acetyl-CoA:L-homoserine O-acetyltransferase, EC 2.3.1.31
   Acetyl-CoA + L-Homoserine → O-Acetyl-L-homoserine + CoA  (cytosol)
   Genes: mvn:Mevan_0172

20. Serine Acetyltransferase, EC 2.3.1.30
   Acetyl-CoA + L-Serine ⇌ O-Acetyl-L-serine + CoA  (cytosol)
   Genes: tdn:Suden_1133 or ehr:EHR_05485

21. 3-Mercaptolactate:NAD+ oxidoreductase, EC 1.1.1.27
   3-Mercaptolactate + NAD ⇌ NADH + H+ + Mercaptopyruvate  (cytosol)
   Genes: ehr:EHR_11930 or edu:LIU_02295

Genes: vac:E4Z98_08830, ehr:EHR_03170, tta:Theth_1508, ehr:EHR_07625, ehr:EHR_02845, ehr:EHR_02840, ehr:EHR_03175, mvn:Mevan_0172, tdn:Suden_1133, ehr:EHR_05485, ehr:EHR_05825, ehr:EHR_12325, ehr:EHR_03165, ank:AnaeK_3948, foh:FORMA_13150, lrl:LC705_01266, blau:DQQ01_14690, mgy:MGMSRv2__0393, tpi:TREPR_0229, nid:NPIRD3C_1728, daa:AKL17_2636, mdv:C5Q96_00430, ehr:EHR_11930, edu:LIU_02295, ehr:EHR_07035, ehr:EHR_09340

Subsystem: Cysteine and methionine metabolism